# Metabolic pathways - Salmonella enterica subsp. enterica serovar 4,[5],12:i:- 08-1736 (part 3 of 10)
KEGG pathway seen01100
Organism: Salmonella enterica subsp. enterica serovar 4,[5],12:i:- 08-1736 (Prokaryotes > Bacteria > Enterobacteria > Salmonella)
The steps and any description are KEGG's general ones. This genome's genes are matched to them by orthology.

## Menaquinone biosynthesis, chorismate (+ polyprenyl-PP) => menaquinol (module M00116, complete in this genome)
Step 2: Isochorismate <=> 2-Succinyl-5-enolpyruvyl-6-hydroxy-3-cyclohexene-1-carboxylate. Isochorismate + 2-Oxoglutarate <=> 2-Succinyl-5-enolpyruvyl-6-hydroxy-3-cyclohexene-1-carboxylate + CO2 (R08165, EC 2.2.1.9). Catalysed by 2-succinyl-5-enolpyruvyl-6-hydroxy-3-cyclohexene-1-carboxylate synthase: SE451236_17740.
Step 3: 2-Succinyl-5-enolpyruvyl-6-hydroxy-3-cyclohexene-1-carboxylate <=> (1R,6R)-6-Hydroxy-2-succinylcyclohexa-2,4-diene-1-carboxylate. 2-Succinyl-5-enolpyruvyl-6-hydroxy-3-cyclohexene-1-carboxylate <=> (1R,6R)-6-Hydroxy-2-succinylcyclohexa-2,4-diene-1-carboxylate + Pyruvate (R08166, EC 4.2.99.20). Catalysed by 2-succinyl-6-hydroxy-2,4-cyclohexadiene-1-carboxylate synthase: SE451236_17735.
Step 4: (1R,6R)-6-Hydroxy-2-succinylcyclohexa-2,4-diene-1-carboxylate <=> 2-Succinylbenzoate. 2-Succinylbenzoate + H2O <=> (1R,6R)-6-Hydroxy-2-succinylcyclohexa-2,4-diene-1-carboxylate (R04031, EC 4.2.1.113). Catalysed by o-succinylbenzoate synthase: SE451236_17725.
Step 5: 2-Succinylbenzoate <=> 2-Succinylbenzoyl-CoA. ATP + 2-Succinylbenzoate + CoA <=> AMP + Diphosphate + 2-Succinylbenzoyl-CoA (R04030, EC 6.2.1.26). Catalysed by o-succinylbenzoate---CoA ligase: SE451236_17720.
Step 6: 2-Succinylbenzoyl-CoA <=> 1,4-Dihydroxy-2-naphthoyl-CoA. 2-Succinylbenzoyl-CoA <=> 1,4-Dihydroxy-2-naphthoyl-CoA + H2O (R07263, EC 4.1.3.36). Catalysed by naphthoate synthase: SE451236_17730.
Step 7: 1,4-Dihydroxy-2-naphthoyl-CoA <=> 1,4-Dihydroxy-2-naphthoate. 1,4-Dihydroxy-2-naphthoyl-CoA + H2O <=> 1,4-Dihydroxy-2-naphthoate + CoA (R07262, EC 3.1.2.28). Catalysed by 1,4-dihydroxy-2-naphthoyl-CoA hydrolase: SE451236_12695.
Step 8: 1,4-Dihydroxy-2-naphthoate + all-trans-Polyprenyl diphosphate <=> Demethylmenaquinol. all-trans-Polyprenyl diphosphate + 1,4-Dihydroxy-2-naphthoate <=> Demethylmenaquinol + Diphosphate + CO2 (R10757, EC 2.5.1.74). Catalysed by 1,4-dihydroxy-2-naphthoate polyprenyltransferase: SE451236_00435.
Step 9: Demethylmenaquinol <=> Menaquinol. Demethylmenaquinol + S-Adenosyl-L-methionine <=> Menaquinol + S-Adenosyl-L-homocysteine (R09736, EC 2.1.1.163). Catalysed by demethylmenaquinone methyltransferase / 2-methoxy-6-polyprenyl-1,4-benzoquinol methylase: ubiE (SE451236_01045).

## Ubiquinone biosynthesis, prokaryotes, chorismate (+ polyprenyl-PP) => ubiquinol (module M00117, complete in this genome)
Step 1: Chorismate <=> 4-Hydroxybenzoate. 4-Hydroxybenzoate + Pyruvate <=> Chorismate (R01302, EC 4.1.3.40). Catalysed by chorismate lyase: ubiC (SE451236_04200).
Step 2: 4-Hydroxybenzoate + all-trans-Polyprenyl diphosphate <=> 4-Hydroxy-3-polyprenylbenzoate. all-trans-Polyprenyl diphosphate + 4-Hydroxybenzoate <=> 4-Hydroxy-3-polyprenylbenzoate + Diphosphate (R05000, EC 2.5.1.39). Catalysed by 4-hydroxybenzoate polyprenyltransferase: ubiA (SE451236_04205).
Step 3: 4-Hydroxy-3-polyprenylbenzoate <=> 2-Polyprenylphenol. 2-Polyprenylphenol + CO2 <=> 4-Hydroxy-3-polyprenylbenzoate (R04985, EC 4.1.1.98). Catalysed by 4-hydroxy-3-polyprenylbenzoate decarboxylase: SE451236_01005; flavin prenyltransferase: SE451236_17980, SE451236_20700.
Step 4: 2-Polyprenylphenol <=> 2-Polyprenyl-6-hydroxyphenol. 2-Polyprenylphenol + NADPH + H+ + Oxygen <=> 2-Polyprenyl-6-hydroxyphenol + NADP+ + H2O (R08768, EC 1.14.13.240). Catalysed by 2-polyprenylphenol 6-hydroxylase: SE451236_21390.
Step 5: 2-Polyprenyl-6-hydroxyphenol <=> 2-Polyprenyl-6-methoxyphenol. 2-Polyprenyl-6-hydroxyphenol + S-Adenosyl-L-methionine <=> 2-Polyprenyl-6-methoxyphenol + S-Adenosyl-L-homocysteine (R08769, EC 2.1.1.222). Catalysed by 2-polyprenyl-6-hydroxyphenyl methylase / 3-demethylubiquinone-9 3-methyltransferase: SE451236_17575.
Step 6: 2-Polyprenyl-6-methoxyphenol <=> 2-Methoxy-6-all-trans-polyprenyl-1,4-benzoquinol. 2-Polyprenyl-6-methoxyphenol + Oxygen <=> 2-Methoxy-6-all-trans-polyprenyl-1,4-benzoquinol + H2O (R12658, EC 1.14.13.-). Catalysed by 2-octaprenyl-6-methoxyphenol hydroxylase: SE451236_21395.
Step 7: 2-Methoxy-6-all-trans-polyprenyl-1,4-benzoquinol <=> 5-Methoxy-2-methyl-3-(all-trans-polyprenyl)benzene-1,4-diol. S-Adenosyl-L-methionine + 2-Methoxy-6-all-trans-polyprenyl-1,4-benzoquinol <=> S-Adenosyl-L-homocysteine + 5-Methoxy-2-methyl-3-(all-trans-polyprenyl)benzene-1,4-diol (R09737, EC 2.1.1.201). Catalysed by demethylmenaquinone methyltransferase / 2-methoxy-6-polyprenyl-1,4-benzoquinol methylase: ubiE.
Step 8: 5-Methoxy-2-methyl-3-(all-trans-polyprenyl)benzene-1,4-diol <=> 3-Demethylubiquinol. 5-Methoxy-2-methyl-3-(all-trans-polyprenyl)benzene-1,4-diol + Reduced acceptor + Oxygen <=> 3-Demethylubiquinol + Acceptor + H2O (R12067, EC 1.14.99.60). Catalysed by 3-demethoxyubiquinol 3-hydroxylase: ubiF (SE451236_09380).
Step 9: 3-Demethylubiquinol <=> Ubiquinol. S-Adenosyl-L-methionine + 3-Demethylubiquinol <=> S-Adenosyl-L-homocysteine + Ubiquinol (R12657, EC 2.1.1.64). Catalysed by 2-polyprenyl-6-hydroxyphenyl methylase / 3-demethylubiquinone-9 3-methyltransferase: SE451236_17575.

## C5 isoprenoid biosynthesis, non-mevalonate pathway (module M00096, complete in this genome)
Step 1: D-Glyceraldehyde 3-phosphate + Pyruvate <=> 1-Deoxy-D-xylulose 5-phosphate. Pyruvate + D-Glyceraldehyde 3-phosphate <=> 1-Deoxy-D-xylulose 5-phosphate + CO2 (R05636, EC 2.2.1.7). Catalysed by 1-deoxy-D-xylulose-5-phosphate synthase: SE451236_08130.
Step 2: 1-Deoxy-D-xylulose 5-phosphate <=> 2-C-Methyl-D-erythritol 4-phosphate. 2-C-Methyl-D-erythritol 4-phosphate + NADP+ <=> 1-Deoxy-D-xylulose 5-phosphate + NADPH + H+ (R05688, EC 1.1.1.267). Catalysed by 1-deoxy-D-xylulose-5-phosphate reductoisomerase: SE451236_07120.
Step 3: 2-C-Methyl-D-erythritol 4-phosphate <=> 4-(Cytidine 5'-diphospho)-2-C-methyl-D-erythritol. 2-C-Methyl-D-erythritol 4-phosphate + CTP <=> 4-(Cytidine 5'-diphospho)-2-C-methyl-D-erythritol + Diphosphate (R05633, EC 2.7.7.60). Catalysed by 2-C-methyl-D-erythritol 4-phosphate cytidylyltransferase: SE451236_20745.
Step 4: 4-(Cytidine 5'-diphospho)-2-C-methyl-D-erythritol <=> 2-Phospho-4-(cytidine 5'-diphospho)-2-C-methyl-D-erythritol. 4-(Cytidine 5'-diphospho)-2-C-methyl-D-erythritol + ATP <=> 2-Phospho-4-(cytidine 5'-diphospho)-2-C-methyl-D-erythritol + ADP (R05634, EC 2.7.1.148). Catalysed by 4-diphosphocytidyl-2-C-methyl-D-erythritol kinase: SE451236_14835.
Step 5: 2-Phospho-4-(cytidine 5'-diphospho)-2-C-methyl-D-erythritol <=> 2-C-Methyl-D-erythritol 2,4-cyclodiphosphate. 2-Phospho-4-(cytidine 5'-diphospho)-2-C-methyl-D-erythritol <=> 2-C-Methyl-D-erythritol 2,4-cyclodiphosphate + CMP (R05637, EC 4.6.1.12). Catalysed by 2-C-methyl-D-erythritol 2,4-cyclodiphosphate synthase: ispF (SE451236_20740).
Step 6: 2-C-Methyl-D-erythritol 2,4-cyclodiphosphate <=> 1-Hydroxy-2-methyl-2-butenyl 4-diphosphate. 2-C-Methyl-D-erythritol 2,4-cyclodiphosphate + 2 Reduced ferredoxin <=> 1-Hydroxy-2-methyl-2-butenyl 4-diphosphate + H2O + 2 Oxidized ferredoxin (R08689, EC 1.17.7.1). Catalysed by (E)-4-hydroxy-3-methylbut-2-enyl-diphosphate synthase: SE451236_18830. Alternatively: 1-Hydroxy-2-methyl-2-butenyl 4-diphosphate + H2O + Oxidized flavodoxin <=> 2-C-Methyl-D-erythritol 2,4-cyclodiphosphate + Reduced flavodoxin (R10859, EC 1.17.7.3). Catalysed by (E)-4-hydroxy-3-methylbut-2-enyl-diphosphate synthase: SE451236_18830.
Step 7: 1-Hydroxy-2-methyl-2-butenyl 4-diphosphate <=> Isopentenyl diphosphate. 1-Hydroxy-2-methyl-2-butenyl 4-diphosphate + 2 Reduced ferredoxin + 2 H+ <=> Isopentenyl diphosphate + 2 Oxidized ferredoxin + H2O (R05884, EC 1.17.7.4). Catalysed by 4-hydroxy-3-methylbut-2-en-1-yl diphosphate reductase: ispH (SE451236_06255).
Step 8: Isopentenyl diphosphate <=> Dimethylallyl diphosphate (R01123, EC 5.3.3.2). Catalysed by isopentenyl-diphosphate Delta-isomerase: SE451236_21300.

## Thiamine biosynthesis, prokaryotes, AIR (+ DXP/tyrosine) => TMP/TPP (module M00127, complete in this genome)
Step 1: Sulfur-carrier protein <=> Adenylyl-[sulfur-carrier protein]. Sulfur-carrier protein + ATP <=> Adenylyl-[sulfur-carrier protein] + Diphosphate (R07459, EC 2.7.7.73). Catalysed by sulfur carrier protein ThiS adenylyltransferase: SE451236_00090.
Step 2: Adenylyl-[sulfur-carrier protein] <=> Thiocarboxy-[sulfur-carrier protein]. [Enzyme]-S-sulfanylcysteine + Adenylyl-[sulfur-carrier protein] + Reduced acceptor <=> AMP + Thiocarboxy-[sulfur-carrier protein] + [Enzyme]-cysteine + Acceptor (R07461, EC 2.8.1.4). Catalysed by tRNA uracil 4-sulfurtransferase: SE451236_08145.
Step 3: New starting compound: L-Tyrosine <=> Iminoglycine. L-Tyrosine + S-Adenosyl-L-methionine + Reduced acceptor <=> Iminoglycine + 4-Cresol + 5'-Deoxyadenosine + L-Methionine + Acceptor (R10246, EC 4.1.99.19). Catalysed by 2-iminoacetate synthase: thiH (SE451236_00105).
Step 4: 1-Deoxy-D-xylulose 5-phosphate + Iminoglycine + Thiocarboxy-[sulfur-carrier protein] <=> 2-[(2R,5Z)-2-Carboxy-4-methylthiazol-5(2H)-ylidene]ethyl phosphate. 1-Deoxy-D-xylulose 5-phosphate + Iminoglycine + Thiocarboxy-[sulfur-carrier protein] <=> 2-[(2R,5Z)-2-Carboxy-4-methylthiazol-5(2H)-ylidene]ethyl phosphate + Sulfur-carrier protein + 2 H2O (R10247, EC 2.8.1.10). Catalysed by thiazole synthase: SE451236_00100.
Step 5: 2-[(2R,5Z)-2-Carboxy-4-methylthiazol-5(2H)-ylidene]ethyl phosphate <=> 2-(2-Carboxy-4-methylthiazol-5-yl)ethyl phosphate. Reaction R09977. No gene is listed for this step.
Step 6: New starting compound: Aminoimidazole ribotide <=> 4-Amino-2-methyl-5-(phosphooxymethyl)pyrimidine. Aminoimidazole ribotide + S-Adenosyl-L-methionine <=> 4-Amino-2-methyl-5-(phosphooxymethyl)pyrimidine + 5'-Deoxyadenosine + L-Methionine + Formate + CO (R03472, EC 4.1.99.17). Catalysed by phosphomethylpyrimidine synthase: SE451236_00080.
Step 7: 4-Amino-2-methyl-5-(phosphooxymethyl)pyrimidine <=> 4-Amino-5-hydroxymethyl-2-methylpyrimidine diphosphate. ATP + 4-Amino-2-methyl-5-(phosphooxymethyl)pyrimidine <=> ADP + 4-Amino-5-hydroxymethyl-2-methylpyrimidine diphosphate (R04509, EC 2.7.4.7). Catalysed by hydroxymethylpyrimidine/phosphomethylpyrimidine kinase: SE451236_16930.
Step 8: 4-Amino-5-hydroxymethyl-2-methylpyrimidine diphosphate + 2-(2-Carboxy-4-methylthiazol-5-yl)ethyl phosphate <=> Thiamin monophosphate. 4-Amino-5-hydroxymethyl-2-methylpyrimidine diphosphate + 2-(2-Carboxy-4-methylthiazol-5-yl)ethyl phosphate <=> Thiamin monophosphate + Diphosphate + CO2 (R10712, EC 2.5.1.3). Catalysed by thiamine-phosphate pyrophosphorylase: SE451236_00085.
Step 9: Thiamin monophosphate <=> Thiamin diphosphate. ATP + Thiamin monophosphate <=> ADP + Thiamin diphosphate (R00617, EC 2.7.4.16). Catalysed by thiamine-monophosphate kinase: SE451236_08115.

## Deoxyribonucleotide biosynthesis, ADP/GDP/CDP/UDP => dATP/dGTP/dCTP/dUTP (module M00053, complete in this genome)
Step 1: ADP <=> dADP. dADP + Thioredoxin disulfide + H2O <=> Thioredoxin + ADP (R02017, EC 1.17.4.1). Catalysed by ribonucleoside-diphosphate reductase alpha chain: SE451236_17580, SE451236_20135; ribonucleoside-diphosphate reductase beta chain: SE451236_17585, SE451236_20140.
Step 2: dADP <=> dATP. ATP + dADP <=> ADP + dATP (R01137, EC 2.7.4.6). Catalysed by nucleoside-diphosphate kinase: SE451236_18850.
Step 3: New starting compound: GDP <=> dGDP. dGDP + Thioredoxin disulfide + H2O <=> GDP + Thioredoxin (R02019, EC 1.17.4.1). Catalysed by ribonucleoside-diphosphate reductase alpha chain: SE451236_17580, SE451236_20135; ribonucleoside-diphosphate reductase beta chain: SE451236_17585, SE451236_20140.
Step 4: dGDP <=> dGTP. ATP + dGDP <=> ADP + dGTP (R01857, EC 2.7.4.6). Catalysed by nucleoside-diphosphate kinase: SE451236_18850.
Step 5: New starting compound: CDP <=> dCDP. dCDP + Thioredoxin disulfide + H2O <=> Thioredoxin + CDP (R02024, EC 1.17.4.1). Catalysed by ribonucleoside-diphosphate reductase alpha chain: SE451236_17580, SE451236_20135; ribonucleoside-diphosphate reductase beta chain: SE451236_17585, SE451236_20140.
Step 6: dCDP <=> dCTP. ATP + dCDP <=> ADP + dCTP (R02326, EC 2.7.4.6). Catalysed by nucleoside-diphosphate kinase: SE451236_18850.
Step 7: New starting compound: UDP <=> dUDP. dUDP + Thioredoxin disulfide + H2O <=> Thioredoxin + UDP (R02018, EC 1.17.4.1). Catalysed by ribonucleoside-diphosphate reductase alpha chain: SE451236_17580, SE451236_20135; ribonucleoside-diphosphate reductase beta chain: SE451236_17585, SE451236_20140.
Step 8: dUDP <=> dUTP. ATP + dUDP <=> ADP + dUTP (R02331, EC 2.7.4.6). Catalysed by nucleoside-diphosphate kinase: SE451236_18850.

## Gluconeogenesis, oxaloacetate => fructose-6P (module M00003, complete in this genome)
Step 1: Oxaloacetate <=> Phosphoenolpyruvate. ATP + Oxaloacetate <=> ADP + Phosphoenolpyruvate + CO2 (R00341, EC 4.1.1.49). Catalysed by phosphoenolpyruvate carboxykinase (ATP): SE451236_03405.
Step 2: Phosphoenolpyruvate <=> 2-Phospho-D-glycerate. Reaction R00658 (eno), as in step 9 of module M00001.
Step 3: 2-Phospho-D-glycerate <=> 3-Phospho-D-glycerate. Reaction R01518 (gpmA, SE451236_02400, SE451236_05945), as in step 8 of module M00001.
Step 4: 3-Phospho-D-glycerate <=> 3-Phospho-D-glyceroyl phosphate. Reaction R01512 (SE451236_21460), as in step 7 of module M00001.
Step 5: 3-Phospho-D-glyceroyl phosphate <=> D-Glyceraldehyde 3-phosphate. Reaction R01061 (SE451236_12315), as in step 6 of module M00001.
Step 6: D-Glyceraldehyde 3-phosphate <=> Glycerone phosphate. Reaction R01015 (SE451236_00485), as in step 5 of module M00001.
Step 7: Glycerone phosphate + D-Glyceraldehyde 3-phosphate <=> D-Fructose 1,6-bisphosphate. Reaction R01068 (SE451236_21455, SE451236_16905), as in step 4 of module M00001.
Step 8: D-Fructose 1,6-bisphosphate <=> D-Fructose 6-phosphate. D-Fructose 1,6-bisphosphate + H2O <=> D-Fructose 6-phosphate + Orthophosphate (R00762, EC 3.1.3.11). Catalysed by fructose-1,6-bisphosphatase II: SE451236_00465; fructose-1,6-bisphosphatase I: SE451236_05105.

## Siroheme biosynthesis, glutamyl-tRNA => siroheme (module M00846, complete in this genome)
Step 1: L-Glutamyl-tRNA(Glu) <=> (S)-4-Amino-5-oxopentanoate. Reaction R04109 (hemA), as in step 2 of module M00121.
Step 2: (S)-4-Amino-5-oxopentanoate <=> 5-Aminolevulinate. Reaction R02272 (SE451236_07030), as in step 3 of module M00121.
Step 3: 5-Aminolevulinate <=> Porphobilinogen. Reaction R00036 (SE451236_07870), as in step 4 of module M00121.
Step 4: Porphobilinogen <=> Hydroxymethylbilane. Reaction R00084 (hemC), as in step 5 of module M00121.
Step 5: Hydroxymethylbilane <=> Uroporphyrinogen III. Reaction R03165 (hemD), as in step 6 of module M00121.
Step 6: Uroporphyrinogen III <=> Precorrin 2. 2 S-Adenosyl-L-methionine + Uroporphyrinogen III <=> 2 S-Adenosyl-L-homocysteine + Precorrin 2 (R03194, EC 2.1.1.107). Catalysed by uroporphyrin-III C-methyltransferase / precorrin-2 dehydrogenase / sirohydrochlorin ferrochelatase: cysG (SE451236_03520); uroporphyrin-III C-methyltransferase: SE451236_01220.
Step 7: Precorrin 2 <=> Sirohydrochlorin. Precorrin 2 + NAD+ <=> Sirohydrochlorin + NADH + H+ (R03947, EC 1.3.1.76). Catalysed by uroporphyrin-III C-methyltransferase / precorrin-2 dehydrogenase / sirohydrochlorin ferrochelatase: cysG.
Step 8: Sirohydrochlorin <=> Siroheme. Siroheme + 2 H+ <=> Fe2+ + Sirohydrochlorin (R02864, EC 4.99.1.4). Catalysed by uroporphyrin-III C-methyltransferase / precorrin-2 dehydrogenase / sirohydrochlorin ferrochelatase: cysG.

## Ubiquinone biosynthesis, O2-independent, prokaryotes, chorismate (+ polyprenyl-PP) => ubiquinol (module M00989, complete in this genome)
Step 1: Chorismate <=> 4-Hydroxybenzoate. Reaction R01302 (ubiC), as in step 1 of module M00117.
Step 2: 4-Hydroxybenzoate + all-trans-Polyprenyl diphosphate <=> 4-Hydroxy-3-polyprenylbenzoate. Reaction R05000 (ubiA), as in step 2 of module M00117.
Step 3: 4-Hydroxy-3-polyprenylbenzoate <=> 2-Polyprenylphenol. Reaction R04985 (SE451236_01005, SE451236_17980, SE451236_20700), as in step 3 of module M00117.
Step 4: 2-Polyprenylphenol <=> 2-Polyprenyl-6-hydroxyphenol. 2-Polyprenylphenol + Prephenate + Acceptor <=> 2-Polyprenyl-6-hydroxyphenol + Phenylpyruvate + CO2 + Reduced acceptor (R13439, EC 1.97.1.15). Catalysed by 2-(all-trans-polyprenyl)phenol 6-hydroxylase (prephenate) UbiU: SE451236_22465; 2-(all-trans-polyprenyl)phenol 6-hydroxylase (prephenate) UbiV: SE451236_22470.
Step 5: 2-Polyprenyl-6-hydroxyphenol <=> 2-Polyprenyl-6-methoxyphenol. Reaction R08769 (SE451236_17575), as in step 5 of module M00117.
Step 6: 2-Polyprenyl-6-methoxyphenol <=> 2-Methoxy-6-all-trans-polyprenyl-1,4-benzoquinol. 2-Polyprenyl-6-methoxyphenol + Prephenate + Acceptor <=> 2-Methoxy-6-all-trans-polyprenyl-1,4-benzoquinol + Phenylpyruvate + CO2 + Reduced acceptor (R13440, EC 1.97.1.15). Catalysed by 2-(all-trans-polyprenyl)phenol 6-hydroxylase (prephenate) UbiU: SE451236_22465; 2-(all-trans-polyprenyl)phenol 6-hydroxylase (prephenate) UbiV: SE451236_22470.
Step 7: 2-Methoxy-6-all-trans-polyprenyl-1,4-benzoquinol <=> 5-Methoxy-2-methyl-3-(all-trans-polyprenyl)benzene-1,4-diol. Reaction R09737 (ubiE), as in step 7 of module M00117.
Step 8: 5-Methoxy-2-methyl-3-(all-trans-polyprenyl)benzene-1,4-diol <=> 3-Demethylubiquinol. 5-Methoxy-2-methyl-3-(all-trans-polyprenyl)benzene-1,4-diol + Prephenate + Acceptor <=> 3-Demethylubiquinol + Phenylpyruvate + CO2 + Reduced acceptor (R13441, EC 1.97.1.15). Catalysed by 2-(all-trans-polyprenyl)phenol 6-hydroxylase (prephenate) UbiU: SE451236_22465; 2-(all-trans-polyprenyl)phenol 6-hydroxylase (prephenate) UbiV: SE451236_22470.
Step 9: 3-Demethylubiquinol <=> Ubiquinol. Reaction R12657 (SE451236_17575), as in step 9 of module M00117.

## PreQ1 biosynthesis, GTP => 7-Aminomethyl-7-deazaguanine (module M00988, complete in this genome)
Step 1: GTP <=> Formamidopyrimidine nucleoside triphosphate. Reaction R00428 (SE451236_17170), as in step 1 of module M00126.
Step 2: Formamidopyrimidine nucleoside triphosphate <=> 2,5-Diaminopyrimidine nucleoside triphosphate. Reaction R05046 (SE451236_17170), as in step 2 of module M00126.
Step 3: 2,5-Diaminopyrimidine nucleoside triphosphate <=> 2,5-Diamino-6-(5'-triphosphoryl-3',4'-trihydroxy-2'-oxopentyl)-amino-4-oxopyrimidine. Reaction R05048 (SE451236_17170), as in step 3 of module M00126.
Step 4: 2,5-Diamino-6-(5'-triphosphoryl-3',4'-trihydroxy-2'-oxopentyl)-amino-4-oxopyrimidine <=> 7,8-Dihydroneopterin 3'-triphosphate. Reaction R04639 (SE451236_17170), as in step 4 of module M00126.
Step 5: 7,8-Dihydroneopterin 3'-triphosphate <=> 6-Carboxy-5,6,7,8-tetrahydropterin. 7,8-Dihydroneopterin 3'-triphosphate + H2O <=> 6-Carboxy-5,6,7,8-tetrahydropterin + Acetaldehyde + Triphosphate (R09959, EC 4.1.2.50). Catalysed by 6-pyruvoyltetrahydropterin/6-carboxytetrahydropterin synthase: SE451236_20840.
Step 6: 6-Carboxy-5,6,7,8-tetrahydropterin <=> 7-Carboxy-7-carbaguanine. 6-Carboxy-5,6,7,8-tetrahydropterin <=> 7-Carboxy-7-carbaguanine + Ammonia (R10002, EC 4.3.99.3). Catalysed by 7-carboxy-7-deazaguanine synthase: SE451236_20850.
Step 7: 7-Carboxy-7-carbaguanine <=> 7-Cyano-7-carbaguanine. 2 ATP + Ammonia + 7-Carboxy-7-carbaguanine <=> 2 AMP + 2 Diphosphate + 7-Cyano-7-carbaguanine (R09978, EC 6.3.4.20). Catalysed by 7-cyano-7-deazaguanine synthase: SE451236_08300.
Step 8: 7-Cyano-7-carbaguanine <=> 7-Aminomethyl-7-carbaguanine. 7-Aminomethyl-7-carbaguanine + 2 NADP+ <=> 7-Cyano-7-carbaguanine + 2 NADPH + 2 H+ (R07605, EC 1.7.1.13). Catalysed by 7-cyano-7-deazaguanine reductase: queF (SE451236_20935).

## Shikimate pathway, phosphoenolpyruvate + erythrose-4P => chorismate (module M00022, complete in this genome)
Step 1: Phosphoenolpyruvate + D-Erythrose 4-phosphate <=> 2-Dehydro-3-deoxy-D-arabino-heptonate 7-phosphate. Phosphoenolpyruvate + D-Erythrose 4-phosphate + H2O <=> 2-Dehydro-3-deoxy-D-arabino-heptonate 7-phosphate + Orthophosphate (R01826, EC 2.5.1.54). Catalysed by 3-deoxy-7-phosphoheptulonate synthase: SE451236_09830, SE451236_12600, SE451236_19590.
Step 2: 2-Dehydro-3-deoxy-D-arabino-heptonate 7-phosphate <=> 3-Dehydroquinate. 2-Dehydro-3-deoxy-D-arabino-heptonate 7-phosphate <=> 3-Dehydroquinate + Orthophosphate (R03083, EC 4.2.3.4). Catalysed by 3-dehydroquinate synthase: aroB (SE451236_03475).
Step 3: 3-Dehydroquinate <=> 3-Dehydroshikimate. 3-Dehydroquinate <=> 3-Dehydroshikimate + H2O (R03084, EC 4.2.1.10). Catalysed by 3-dehydroquinate dehydratase I: SE451236_12660.
Step 4: 3-Dehydroshikimate <=> Shikimate. Shikimate + NADP+ <=> 3-Dehydroshikimate + NADPH + H+ (R02413, EC 1.1.1.25, 1.1.1.282). Catalysed by shikimate dehydrogenase: SE451236_01600, SE451236_03890; quinate/shikimate dehydrogenase: SE451236_12665.
Step 5: Shikimate <=> Shikimate 3-phosphate. ATP + Shikimate <=> ADP + Shikimate 3-phosphate (R02412, EC 2.7.1.71). Catalysed by shikimate kinase: aroK (SE451236_03470), aroL (SE451236_07955).
Step 6: Shikimate 3-phosphate <=> 5-O-(1-Carboxyvinyl)-3-phosphoshikimate. Phosphoenolpyruvate + Shikimate 3-phosphate <=> Orthophosphate + 5-O-(1-Carboxyvinyl)-3-phosphoshikimate (R03460, EC 2.5.1.19). Catalysed by 3-phosphoshikimate 1-carboxyvinyltransferase: SE451236_10725.
Step 7: 5-O-(1-Carboxyvinyl)-3-phosphoshikimate <=> Chorismate. 5-O-(1-Carboxyvinyl)-3-phosphoshikimate <=> Chorismate + Orthophosphate (R01714, EC 4.2.3.5). Catalysed by chorismate synthase: SE451236_18125.

## Pyridoxal phosphate biosynthesis, erythrose-4P => pyridoxal-P (module M00124, complete in this genome)
Step 1: D-Erythrose 4-phosphate <=> 4-Phospho-D-erythronate. D-Erythrose 4-phosphate + NAD+ + H2O <=> 4-Phospho-D-erythronate + NADH + H+ (R01825, EC 1.2.1.72). Catalysed by D-erythrose 4-phosphate dehydrogenase: gapA (SE451236_21465).
Step 2: 4-Phospho-D-erythronate <=> 2-Oxo-3-hydroxy-4-phosphobutanoate. 4-Phospho-D-erythronate + NAD+ <=> 2-Oxo-3-hydroxy-4-phosphobutanoate + NADH + H+ (R04210, EC 1.1.1.290). Catalysed by erythronate-4-phosphate dehydrogenase: SE451236_18055.
Step 3: 2-Oxo-3-hydroxy-4-phosphobutanoate <=> O-Phospho-4-hydroxy-L-threonine. O-Phospho-4-hydroxy-L-threonine + 2-Oxoglutarate <=> 2-Oxo-3-hydroxy-4-phosphobutanoate + L-Glutamate (R05085, EC 2.6.1.52). Catalysed by phosphoserine aminotransferase: SE451236_10720.
Step 4: O-Phospho-4-hydroxy-L-threonine <=> 2-Amino-3-oxo-4-phosphonooxybutyrate. O-Phospho-4-hydroxy-L-threonine + NAD+ <=> 2-Amino-3-oxo-4-phosphonooxybutyrate + NADH + H+ (R05681, EC 1.1.1.262). Catalysed by 4-hydroxythreonine-4-phosphate dehydrogenase: pdxA (SE451236_06465).
Step 5: 2-Amino-3-oxo-4-phosphonooxybutyrate <=> 3-Amino-2-oxopropyl phosphate. 2-Amino-3-oxo-4-phosphonooxybutyrate <=> 3-Amino-2-oxopropyl phosphate + CO2 (R07406, EC 1.1.1.262). Catalysed by 4-hydroxythreonine-4-phosphate dehydrogenase: pdxA.
Step 6: 3-Amino-2-oxopropyl phosphate <=> Pyridoxine phosphate. 3-Amino-2-oxopropyl phosphate + 1-Deoxy-D-xylulose 5-phosphate <=> Pyridoxine phosphate + Orthophosphate + 2 H2O (R05838, EC 2.6.99.2). Catalysed by pyridoxine 5-phosphate synthase: SE451236_19110.
Step 7: Pyridoxine phosphate <=> Pyridoxal phosphate. Pyridoxine phosphate + Oxygen <=> Hydrogen peroxide + Pyridoxal phosphate (R00278, EC 1.4.3.5). Catalysed by pyridoxamine 5'-phosphate oxidase: SE451236_13105.

## Lysine degradation, bacteria, L-lysine => succinate (module M00956, complete in this genome)
Step 1: L-Lysine <=> Cadaverine. L-Lysine <=> Cadaverine + CO2 (R00462, EC 4.1.1.18). Catalysed by lysine decarboxylase: SE451236_07190, SE451236_19020.
Step 2: Cadaverine <=> 5-Aminopentanal. Cadaverine + 2-Oxoglutarate <=> 5-Aminopentanal + L-Glutamate (R12214, EC 2.6.1.82). Catalysed by putrescine aminotransferase: SE451236_22220.
Step 3: 5-Aminopentanal <=> 5-Aminopentanoate. 5-Aminopentanal + NAD+ + H2O <=> 5-Aminopentanoate + NADH + H+ (R12215, EC 1.2.1.19). Catalysed by aminobutyraldehyde dehydrogenase: SE451236_13900.
Step 4: 5-Aminopentanoate <=> 5-Oxopentanoate. 5-Aminopentanoate + 2-Oxoglutarate <=> 5-Oxopentanoate + L-Glutamate (R02274, EC 2.6.1.48). Catalysed by 4-aminobutyrate aminotransferase / (S)-3-amino-2-methylpropionate transaminase / 5-aminovalerate transaminase: SE451236_20055.
Step 5: 5-Oxopentanoate <=> Glutarate. 5-Oxopentanoate + NAD+ + H2O <=> Glutarate + NADH + H+ (R02401, EC 1.2.1.20). Catalysed by succinate-semialdehyde dehydrogenase / glutarate-semialdehyde dehydrogenase: SE451236_05620, gabD (SE451236_20050).
Step 6: Glutarate + 2-Oxoglutarate <=> (S)-2-Hydroxyglutarate + Succinate. Glutarate + 2-Oxoglutarate + Oxygen <=> (S)-2-Hydroxyglutarate + Succinate + CO2 (R12216, EC 1.14.11.64). Catalysed by glutarate dioxygenase: SE451236_20040.
Step 7: (S)-2-Hydroxyglutarate <=> 2-Oxoglutarate. (S)-2-Hydroxyglutarate + Quinone <=> 2-Oxoglutarate + Hydroquinone (R12217, EC 1.1.5.13). Catalysed by (S)-2-hydroxyglutarate dehydrogenase: SE451236_20045.

## UDP-MurNAc biosynthesis, Fru-6P => UDP-MurNAc (module M00995, complete in this genome)
Step 1: D-Fructose 6-phosphate <=> D-Glucosamine 6-phosphate. L-Glutamine + D-Fructose 6-phosphate <=> L-Glutamate + D-Glucosamine 6-phosphate (R00768, EC 2.6.1.16). Catalysed by glutamine---fructose-6-phosphate transaminase (isomerizing): SE451236_01590.
Step 2: D-Glucosamine 6-phosphate <=> alpha-D-Glucosamine 1-phosphate. alpha-D-Glucosamine 1-phosphate <=> D-Glucosamine 6-phosphate (R02060, EC 5.4.2.10). Catalysed by phosphoglucosamine mutase: glmM (SE451236_22565).
Step 3: alpha-D-Glucosamine 1-phosphate <=> N-Acetyl-alpha-D-glucosamine 1-phosphate. Acetyl-CoA + alpha-D-Glucosamine 1-phosphate <=> CoA + N-Acetyl-alpha-D-glucosamine 1-phosphate (R05332, EC 2.3.1.157). Catalysed by bifunctional UDP-N-acetylglucosamine pyrophosphorylase / glucosamine-1-phosphate N-acetyltransferase: glmU (SE451236_01585).
Step 4: N-Acetyl-alpha-D-glucosamine 1-phosphate <=> UDP-N-acetyl-alpha-D-glucosamine. UTP + N-Acetyl-alpha-D-glucosamine 1-phosphate <=> Diphosphate + UDP-N-acetyl-alpha-D-glucosamine (R00416, EC 2.7.7.23). Catalysed by bifunctional UDP-N-acetylglucosamine pyrophosphorylase / glucosamine-1-phosphate N-acetyltransferase: glmU.
Step 5: UDP-N-acetyl-alpha-D-glucosamine <=> UDP-N-acetyl-3-(1-carboxyvinyl)-D-glucosamine. Phosphoenolpyruvate + UDP-N-acetyl-alpha-D-glucosamine <=> UDP-N-acetyl-3-(1-carboxyvinyl)-D-glucosamine + Orthophosphate (R00660, EC 2.5.1.7). Catalysed by UDP-N-acetylglucosamine 1-carboxyvinyltransferase: SE451236_22645.
Step 6: UDP-N-acetyl-3-(1-carboxyvinyl)-D-glucosamine <=> UDP-N-acetylmuramate. UDP-N-acetylmuramate + NAD+ <=> UDP-N-acetyl-3-(1-carboxyvinyl)-D-glucosamine + NADH + H+ (R03191, EC 1.3.1.98). Catalysed by UDP-N-acetylmuramate dehydrogenase: SE451236_00205. Alternatively: UDP-N-acetylmuramate + NADP+ <=> UDP-N-acetyl-3-(1-carboxyvinyl)-D-glucosamine + NADPH + H+ (R03192, EC 1.3.1.98). Catalysed by UDP-N-acetylmuramate dehydrogenase: SE451236_00205.

## Methylcitrate cycle (module M00982, complete in this genome)
Step 1: Oxaloacetate + Propanoyl-CoA <=> 2-Methylcitrate. 2-Methylcitrate + CoA <=> Propanoyl-CoA + Oxaloacetate + H2O (R00931, EC 2.3.3.5). Catalysed by 2-methylcitrate synthase: SE451236_07855.
Step 2: 2-Methylcitrate <=> 2-Methyl-trans-aconitate. Reaction R11263. No gene is listed for this step.
Step 3: 2-Methyl-trans-aconitate <=> (Z)-But-2-ene-1,2,3-tricarboxylate. Reaction R11264. No gene is listed for this step.
Alternative to steps 2-3: 2-Methylcitrate <=> (Z)-But-2-ene-1,2,3-tricarboxylate. 2-Methylcitrate <=> (Z)-But-2-ene-1,2,3-tricarboxylate + H2O (R04424, EC 4.2.1.79). Catalysed by 2-methylcitrate dehydratase: prpD (SE451236_07860).
Step 4: (Z)-But-2-ene-1,2,3-tricarboxylate <=> (2S,3R)-3-Hydroxybutane-1,2,3-tricarboxylate. (2S,3R)-3-Hydroxybutane-1,2,3-tricarboxylate <=> (Z)-But-2-ene-1,2,3-tricarboxylate + H2O (R04425, EC 4.2.1.99). Catalysed by aconitate hydratase 2 / 2-methylisocitrate dehydratase: SE451236_06810; aconitate hydratase A / 2-methylisocitrate dehydratase: SE451236_14495.
Step 5: (2S,3R)-3-Hydroxybutane-1,2,3-tricarboxylate <=> Succinate. (2S,3R)-3-Hydroxybutane-1,2,3-tricarboxylate <=> Pyruvate + Succinate (R00409, EC 4.1.3.30). Catalysed by isocitrate/methylisocitrate lyase: SE451236_03950; methylisocitrate lyase: prpB (SE451236_07850).
Step 6: Succinate <=> Fumarate. Reaction R02164 (sdhA, sdhB, sdhC, sdhD, SE451236_04750, SE451236_04745, SE451236_04740, SE451236_04735), as in step 8 of module M00009.
Step 7: Fumarate <=> (S)-Malate. Reaction R01082 (SE451236_12805, SE451236_04545, SE451236_13205, SE451236_09840, SE451236_09835, fumC), as in step 9 of module M00009.
Step 8: (S)-Malate <=> Oxaloacetate. Reaction R00342 (SE451236_22910), as in step 10 of module M00009.

## Tryptophan biosynthesis, chorismate => tryptophan (module M00023, complete in this genome)
Step 1: Chorismate <=> Anthranilate. Chorismate + Ammonia <=> Anthranilate + Pyruvate + H2O (R00985, EC 4.1.3.27). Catalysed by anthranilate synthase component I: SE451236_14555; anthranilate synthase/phosphoribosyltransferase: SE451236_14560. Alternatively: Chorismate + L-Glutamine <=> Anthranilate + Pyruvate + L-Glutamate (R00986, EC 4.1.3.27). Catalysed by anthranilate synthase component I: SE451236_14555; anthranilate synthase/phosphoribosyltransferase: SE451236_14560.
